One subsystem of H. lacustris strain nies (asaldivar93/haematococcus_lacustris), a genome-scale metabolic model of an organism or community that the file does not name: 5 reactions and 5 genes.
The model file names no subsystems; reactions are grouped by the subsystem or pathway that their identifiers have in BiGG, VMH, KEGG or MetaCyc, so a group may be only a fragment of its pathway.

reaction | equation | compartment | EC | gene rule | PMID
3-hydroxyisobutyryl-CoA hydrolase | 3-hydroxypropanoyl-CoA + H2O => 3-hydroxypropanoate + CoA + H+ | cytoplasm | 3.1.2.4 | KAJ9532783.1 | -
Histidine dipeptidase | carnosine + H2O => beta-alanine + L-histidine | chloroplast | 3.4.13.18, 3.4.13.20, 3.4.13.5 | KAJ9511428.1 | -
3-Hydroxypropionyl-CoA hydro-lyase, mitochondria | 3-hydroxypropanoyl-CoA <=> H2O + acryloyl-CoA | mitochondrion | 4.2.1.116, 4.2.1.17 | KAJ9506665.1 | -
S-adenosylmethioninamine:spermidine 3-aminopropyltransferase | spermine + S-methyl-5'-thioadenosine + H+ <=> S-adenosyl 3-(methylsulfanyl)propylamine + spermidine | chloroplast | 2.5.1.16, 2.5.1.22, 2.5.1.79 | KAJ9518554.1 | -
spermidine dehydrogenase | spermidine + H2O + O2 => 4-aminobutanal + propane-1,3-diamine + H2O2 | chloroplast | 1.5.3.14, 1.5.99.6 | KAJ9514510.1 | -

Subsystem: beta-Alanine metabolism